A KEGG organism pathway
Organism: Corynebacterium diphtheriae HC02 (Prokaryotes > Bacteria > Actinomycetota > Corynebacterium)
Projected from a reference pathway through KEGG orthologs, so not all of it need apply to this organism.

Genes:
- ppiA (CDHC02_0023): peptidyl-prolyl cis-trans isomerase [K03767; EC 5.2.1.8]

Name of this pathway: Viral life cycle - HIV-1 - Corynebacterium diphtheriae HC02
KEGG pathway cde03250
Class: Genetic Information Processing > Information processing in viruses
